One subsystem of GCF_020709455.1 (pascalaldo/bigg_models_data), a genome-scale metabolic model of an organism or community that the file does not name: 89 reactions and 81 genes.
The model file names no subsystems; reactions are grouped by the subsystem or pathway that their identifiers have in BiGG, VMH, KEGG or MetaCyc, so a group may be only a fragment of its pathway.

- AMP + ATP ⇌ 2 ADP in the cytosol. Adenylate kinase (EC 2.7.4.3), encoded by CLOINNGCF_020709455_17800.
- AMP + GTP ⇌ ADP + GDP in the cytosol. Adentylate kinase (GTP) (EC 2.7.4.10, 2.7.4.4), encoded by CLOINNGCF_020709455_17800.
- ATP → CAMP + Diphosphate in the cytosol. Adenylate cyclase (EC 4.6.1.1), encoded by CLOINNGCF_020709455_02850 or CLOINNGCF_020709455_07360.
- CAMP + H2O → AMP + H+ in the cytosol. 3',5'-cyclic-nucleotide phosphodiesterase (EC 3.1.4.17, 3.1.4.53), encoded by CLOINNGCF_020709455_09450 or CLOINNGCF_020709455_19760.
- ADPribose + H2O → AMP + 2 H+ + Alpha-D-Ribose 5-phosphate in the cytosol. ADPribose diphosphatase (EC 3.6.1.13), encoded by CLOINNGCF_020709455_04765 or CLOINNGCF_020709455_05740.
- ATP + H2O + H+ → ITP + Ammonium in the cytosol. ATP amine hydrolysis (spontaneous) (EC 3.5.4.17, 3.5.4.18), spontaneous (no gene).
- H2O + ITP → H+ + IMP + Diphosphate in the cytosol. Nucleoside triphosphate pyrophosphorylase (itp) (EC 3.6.1.-, 3.6.1.8, 3.6.1.9), encoded by CLOINNGCF_020709455_03495 or CLOINNGCF_020709455_07330.
- H2O + IMP → Inosine + Phosphate in the cytosol. 5'-nucleotidase (IMP) (EC 3.1.3.5, 3.1.3.99), encoded by CLOINNGCF_020709455_01105.
- H2O + Inosine → Hypoxanthine + D-Ribose in the cytosol. Inosine hydrolase (EC 3.2.2.1, 3.2.2.2, 3.2.2.8), encoded by CLOINNGCF_020709455_04315.
- H2O + Hypoxanthine + NAD+ → H+ + NADH + Xanthine in the cytosol. Hypoxanthine dehydrogenase (EC 1.17.1.4), encoded by (CLOINNGCF_020709455_17355 and CLOINNGCF_020709455_17360) or (CLOINNGCF_020709455_17355 and CLOINNGCF_020709455_17360 and CLOINNGCF_020709455_17365).
- Phosphate + Xanthosine ⇌ Alpha-D-Ribose 1-phosphate + Xanthine in the cytosol. Purine-nucleoside phosphorylase (Xanthosine) (EC 2.4.2.-, 2.4.2.1), encoded by CLOINNGCF_020709455_09650 or CLOINNGCF_020709455_14740.
- Adenosine + Phosphate ⇌ Adenine + Alpha-D-Ribose 1-phosphate in the cytosol. Purine-nucleoside phosphorylase (Adenosine) (EC 2.4.2.1), encoded by CLOINNGCF_020709455_04140 or CLOINNGCF_020709455_09650 or CLOINNGCF_020709455_14740.
- Adenine + H2O + H+ → Hypoxanthine + Ammonium in the cytosol. Adenine deaminase (EC 3.5.4.2), encoded by CLOINNGCF_020709455_08945 or CLOINNGCF_020709455_19025.
- Hypoxanthine + 5-Phospho-alpha-D-ribose 1-diphosphate → IMP + Diphosphate in the cytosol. Hypoxanthine phosphoribosyltransferase (Hypoxanthine) (EC 2.4.2.8), encoded by CLOINNGCF_020709455_19335.
- Inosine + Phosphate ⇌ Hypoxanthine + Alpha-D-Ribose 1-phosphate in the cytosol. Purine-nucleoside phosphorylase (Inosine) (EC 2.4.2.1, 2.4.2.15), encoded by CLOINNGCF_020709455_09650 or CLOINNGCF_020709455_14740.
- Deoxyinosine + Phosphate ⇌ 2-Deoxy-D-ribose 1-phosphate + Hypoxanthine in the cytosol. Purine-nucleoside phosphorylase (Deoxyinosine) (EC 2.4.2.1, 2.4.2.4), encoded by CLOINNGCF_020709455_09650 or CLOINNGCF_020709455_14740.
- Deoxyuridine + Phosphate ⇌ 2-Deoxy-D-ribose 1-phosphate + Uracil in the cytosol. Deoxyuridine phosphorylase (EC 2.4.2.1, 2.4.2.2, 2.4.2.3, 2.4.2.4), encoded by CLOINNGCF_020709455_00860 or CLOINNGCF_020709455_14740.
- Deoxyadenosine + Phosphate ⇌ 2-Deoxy-D-ribose 1-phosphate + Adenine in the cytosol. Purine-nucleoside phosphorylase (Deoxyadenosine) (EC 2.4.2.1), encoded by CLOINNGCF_020709455_09650 or CLOINNGCF_020709455_14740.
- Deoxyguanosine + Phosphate ⇌ 2-Deoxy-D-ribose 1-phosphate + Guanine in the cytosol. Purine-nucleoside phosphorylase (Deoxyguanosine) (EC 2.4.2.1, 2.4.2.4), encoded by CLOINNGCF_020709455_09650 or CLOINNGCF_020709455_14740.
- Phosphate + Thymidine ⇌ 2-Deoxy-D-ribose 1-phosphate + Thymine in the cytosol. Thymidine phosphorylase (EC 2.4.2.2, 2.4.2.4), encoded by CLOINNGCF_020709455_00860.
- Guanine + H2O + H+ → Ammonium + Xanthine in the cytosol. Guanine deaminase (EC 3.5.4.3), encoded by CLOINNGCF_020709455_12440.
- 5-Phospho-alpha-D-ribose 1-diphosphate + Xanthine → Diphosphate + Xanthosine 5'-phosphate in the cytosol. Xanthine phosphoribosyltransferase (EC 2.4.2.22, 2.4.2.8), encoded by CLOINNGCF_020709455_16435.
- Guanine + 5-Phospho-alpha-D-ribose 1-diphosphate → GMP + Diphosphate in the cytosol. Guanine phosphoribosyltransferase (EC 2.4.2.22, 2.4.2.7, 2.4.2.8), encoded by CLOINNGCF_020709455_19335.
- ATP + GMP ⇌ ADP + GDP in the cytosol. Guanylate kinase (GMP:ATP) (EC 2.7.4.8), encoded by CLOINNGCF_020709455_08070.
- Guanosine + Phosphate ⇌ Guanine + Alpha-D-Ribose 1-phosphate in the cytosol. Purine-nucleoside phosphorylase (Guanosine) (EC 2.4.2.1, 2.4.2.15), encoded by CLOINNGCF_020709455_09650 or CLOINNGCF_020709455_14740.
- Phosphate + Uridine ⇌ Alpha-D-Ribose 1-phosphate + Uracil in the cytosol. Pyrimidine-nucleoside phosphorylase (uracil) (EC 2.4.2.2, 2.4.2.3), encoded by CLOINNGCF_020709455_00860 or CLOINNGCF_020709455_16120.
- 5-Phospho-alpha-D-ribose 1-diphosphate + Uracil → Diphosphate + UMP in the cytosol. Uracil phosphoribosyltransferase (EC 2.4.2.9), encoded by CLOINNGCF_020709455_06750 or CLOINNGCF_020709455_13275.
- H2O + UMP → Phosphate + Uridine in the cytosol. 5'-nucleotidase (UMP) (EC 3.1.3.5), encoded by CLOINNGCF_020709455_14905.
- ATP + Uridine → ADP + H+ + UMP in the cytosol. Uridine kinase  ATPUridine (EC 2.7.1.213, 2.7.1.48), encoded by CLOINNGCF_020709455_05160 or CLOINNGCF_020709455_07265.
- ATP + UMP ⇌ ADP + UDP in the cytosol. UMP kinase (EC 2.7.4.14, 2.7.4.22, 2.7.4.4), encoded by CLOINNGCF_020709455_00650 or CLOINNGCF_020709455_01285.
- GTP + Uridine → GDP + H+ + UMP in the cytosol. Uridine kinase (GTP:Uridine) (EC 2.7.1.48), encoded by CLOINNGCF_020709455_05160 or CLOINNGCF_020709455_07265.
- Adenine + 5-Phospho-alpha-D-ribose 1-diphosphate → AMP + Diphosphate in the cytosol. Adenine phosphoribosyltransferase (EC 2.4.2.7, 2.4.2.8), encoded by CLOINNGCF_020709455_04970.
- Cytidine + H2O + H+ → Ammonium + Uridine in the cytosol. Cytidine deaminase (EC 3.5.4.5), encoded by CLOINNGCF_020709455_01420.
- ATP + Cytidine → ADP + CMP + H+ in the cytosol. ATP:cytidine 5'-phosphotransferase (EC 2.7.1.213, 2.7.1.48), encoded by CLOINNGCF_020709455_05160 or CLOINNGCF_020709455_07265.
- Cytidine + GTP → CMP + GDP + H+ in the cytosol. Cytidine kinase (GTP) (EC 2.7.1.213, 2.7.1.48), encoded by CLOINNGCF_020709455_05160 or CLOINNGCF_020709455_07265.
- ATP + CMP ⇌ ADP + CDP in the cytosol. Cytidylate kinase (CMP) (EC 2.7.4.14, 2.7.4.25), encoded by CLOINNGCF_020709455_01285.
- ATP + CDP ⇌ ADP + CTP in the cytosol. Nucleoside-diphosphate kinase (ATP:CDP) (EC 2.7.4.6), encoded by CLOINNGCF_020709455_08485.
- CTP + H2O → CMP + H+ + Diphosphate in the cytosol. Nucleoside triphosphate pyrophosphorylase (ctp) (EC 3.6.1.65, 3.6.1.8, 3.6.1.9), encoded by CLOINNGCF_020709455_17500 or CLOINNGCF_020709455_19770.
- CTP + Reduced thioredoxin → DCTP + H2O + Oxidized thioredoxin in the cytosol. Ribonucleoside triphosphate reductase  CTP (EC 1.17.4.2), encoded by CLOINNGCF_020709455_00765 or CLOINNGCF_020709455_02950 or CLOINNGCF_020709455_05480.
- DCTP + H2O + H+ → DUTP + Ammonium in the cytosol. DCTP deaminase (EC 3.5.4.13), encoded by CLOINNGCF_020709455_14885.
- DUTP + H2O → DUMP + H+ + Diphosphate in the cytosol. DUTP diphosphatase (EC 3.6.1.-, 3.6.1.23, 3.6.1.9), encoded by CLOINNGCF_020709455_03855.
- DUMP + H2O → Deoxyuridine + Phosphate in the cytosol. 5'-nucleotidase (dUMP) (EC 3.1.3.5, 3.1.3.89), encoded by CLOINNGCF_020709455_14905.
- ATP + Deoxyuridine → ADP + DUMP + H+ in the cytosol. Deoxyuridine kinase (ATP:Deoxyuridine) (EC 2.7.1.145, 2.7.1.21), encoded by CLOINNGCF_020709455_16860.
- ATP + DUMP ⇌ ADP + DUDP in the cytosol. Uridylate kinase (dUMP) (EC 2.7.4.13, 2.7.4.4, 2.7.4.9), encoded by CLOINNGCF_020709455_00650 or CLOINNGCF_020709455_01285 or CLOINNGCF_020709455_17475.
- ATP + DUDP ⇌ ADP + DUTP in the cytosol. Nucleoside-diphosphate kinase (ATP:dUDP) (EC 2.7.4.6), encoded by CLOINNGCF_020709455_08485.
- ATP + DCDP ⇌ ADP + DCTP in the cytosol. Nucleoside-diphosphate kinase (ATP:dCDP) (EC 2.7.4.6), encoded by CLOINNGCF_020709455_08485.
- DCTP + H2O → DCMP + H+ + Diphosphate in the cytosol. Nucleoside triphosphate pyrophosphorylase (dctp) (EC 3.6.1.12, 3.6.1.65, 3.6.1.9), encoded by CLOINNGCF_020709455_12560 or CLOINNGCF_020709455_17500 or CLOINNGCF_020709455_19770.
- ATP + DCMP ⇌ ADP + DCDP in the cytosol. Cytidylate kinase (dCMP) (EC 2.7.4.13, 2.7.4.14, 2.7.4.25), encoded by CLOINNGCF_020709455_01285.
- DCMP + H2O → Deoxycytidine + Phosphate in the cytosol. 5'-nucleotidase (dCMP) (EC 3.1.3.5, 3.1.3.89), no gene assigned.
- Deoxycytidine + H2O + H+ → Deoxyuridine + Ammonium in the cytosol. Deoxycytidine deaminase (EC 3.5.4.5), encoded by CLOINNGCF_020709455_01420 or CLOINNGCF_020709455_14885.
- CDP + H+ + Phosphoenolpyruvate → CTP + Pyruvate in the cytosol. Pyruvate kinase(4) (EC 2.7.1.40), encoded by CLOINNGCF_020709455_08295.
- CDP + Reduced thioredoxin → DCDP + H2O + Oxidized thioredoxin in the cytosol. Ribonucleoside-diphosphate reductase (CDP) (EC 1.17.4.1), encoded by CLOINNGCF_020709455_00765 or CLOINNGCF_020709455_02505 or CLOINNGCF_020709455_05590 or CLOINNGCF_020709455_18040 or CLOINNGCF_020709455_18850 or (CLOINNGCF_020709455_02510 and CLOINNGCF_020709455_02515).
- ATP + DGMP ⇌ ADP + DGDP in the cytosol. Deoxyguanylate kinase (dGMP:ATP) (EC 2.7.4.12, 2.7.4.13, 2.7.4.8), encoded by CLOINNGCF_020709455_08070.
- ATP + DGDP ⇌ ADP + DGTP in the cytosol. Nucleoside-diphosphate kinase (ATP:dGDP) (EC 2.7.4.6), encoded by CLOINNGCF_020709455_08485.
- DGTP + H2O → Deoxyguanosine + Inorganic triphosphate in the cytosol. Nucleoside triphosphate tripolyhydrolase (EC 3.1.5.1), encoded by CLOINNGCF_020709455_14335.
- 2 GTP → Cyclic diguanosine monophosphate + 2 Diphosphate in the cytosol. Diguanylate cyclase, encoded by CLOINNGCF_020709455_01675 or CLOINNGCF_020709455_03595 or CLOINNGCF_020709455_03865 or CLOINNGCF_020709455_04440 or CLOINNGCF_020709455_04640 or CLOINNGCF_020709455_07460 or CLOINNGCF_020709455_07495 or CLOINNGCF_020709455_07830 or CLOINNGCF_020709455_09455 or CLOINNGCF_020709455_10045 or CLOINNGCF_020709455_12245 or CLOINNGCF_020709455_13310 or CLOINNGCF_020709455_15540 or CLOINNGCF_020709455_19240.
- GTP + H2O + H+ → Ammonium + XTP in the cytosol. GTP amine hydrolysis (spontaneous), spontaneous (no gene).
- H2O + XTP → H+ + Diphosphate + Xanthosine 5'-phosphate in the cytosol. Nucleoside triphosphate pyrophosphorylase (xtp) (EC 3.6.1.-, 3.6.1.66), encoded by CLOINNGCF_020709455_03495 or CLOINNGCF_020709455_07330.
- GTP → 3',5'-Cyclic GMP + Diphosphate in the cytosol. Guanylate cyclase (EC 4.6.1.1, 4.6.1.2), encoded by CLOINNGCF_020709455_03860 or CLOINNGCF_020709455_06170 or CLOINNGCF_020709455_07360 or CLOINNGCF_020709455_10045 or CLOINNGCF_020709455_12040 or CLOINNGCF_020709455_12245.
- 3',5'-Cyclic GMP + H2O → GMP + H+ in the cytosol. 3',5'-cyclic-nucleotide phosphodiesterase (EC 3.1.4.17, 3.1.4.35), encoded by CLOINNGCF_020709455_05650 or CLOINNGCF_020709455_09450 or CLOINNGCF_020709455_09455 or CLOINNGCF_020709455_10045 or CLOINNGCF_020709455_19760.
- 5-Phosphoguanylyl(3->5)guanosine + H2O → 2 GMP + H+ in the cytosol. Linear diguanylate phosphodiesterase, encoded by CLOINNGCF_020709455_19535.
- ATP + GDP ⇌ ADP + GTP in the cytosol. Nucleoside-diphosphate kinase (ATP:GDP) (EC 2.7.4.6), encoded by CLOINNGCF_020709455_08485.
- ATP + UDP ⇌ ADP + UTP in the cytosol. Nucleoside-diphosphate kinase (ATP:UDP) (EC 2.7.4.6), encoded by CLOINNGCF_020709455_08485.
- H2O + UTP → H+ + Diphosphate + UMP in the cytosol. Nucleoside triphosphate pyrophosphorylase (utp) (EC 3.6.1.8, 3.6.1.9), encoded by CLOINNGCF_020709455_11420.
- Reduced thioredoxin + UTP → DUTP + H2O + Oxidized thioredoxin in the cytosol. Ribonucleoside triphosphate reductase  UTP (EC 1.17.4.2), encoded by CLOINNGCF_020709455_00765 or CLOINNGCF_020709455_02950 or CLOINNGCF_020709455_05480.
- ATP + H+ + Nicotinate D-ribonucleotide ⇌ Deamino-NAD+ + Diphosphate in the cytosol. Nicotinate-nucleotide adenylyltransferase (EC 2.7.7.1, 2.7.7.18), encoded by CLOINNGCF_020709455_00340.
- AMP + H2O → Adenosine + Phosphate in the cytosol. 5'-nucleotidase (AMP) (EC 3.1.3.5), encoded by CLOINNGCF_020709455_01105.
- Adenosine + ATP → ADP + AMP + H+ in the cytosol. Adenosine kinase (EC 2.7.1.20, 2.7.1.74), encoded by CLOINNGCF_020709455_17800.
- GTP + H2O → GDP + H+ + Phosphate in the cytosol. Nucleoside-triphosphatase (GTP) (EC 3.6.1.15, 3.6.1.5, 3.6.5.1, 3.6.5.2, 3.6.5.3, 3.6.5.4, 3.6.5.5, 3.6.5.6), encoded by CLOINNGCF_020709455_04890 or CLOINNGCF_020709455_08715 or CLOINNGCF_020709455_13415 or CLOINNGCF_020709455_16615 or (CLOINNGCF_020709455_15280 and CLOINNGCF_020709455_16610 and CLOINNGCF_020709455_16615).
- H+ + Phosphoenolpyruvate + UDP → Pyruvate + UTP in the cytosol. Pyruvate kinase(2) (EC 2.7.1.40), encoded by CLOINNGCF_020709455_08295.
- GDP + H+ + Phosphoenolpyruvate → GTP + Pyruvate in the cytosol. Pyruvate kinase(3) (EC 2.7.1.40), encoded by CLOINNGCF_020709455_08295.
- ADP + Reduced thioredoxin → DADP + H2O + Oxidized thioredoxin in the cytosol. Ribonucleoside-diphosphate reductase (ADP) (EC 1.17.4.1), encoded by CLOINNGCF_020709455_00765 or CLOINNGCF_020709455_02505 or CLOINNGCF_020709455_05590 or CLOINNGCF_020709455_18040 or CLOINNGCF_020709455_18850 or (CLOINNGCF_020709455_02510 and CLOINNGCF_020709455_02515).
- ATP + DAMP ⇌ ADP + DADP in the cytosol. Deoxyadenylate kinase (EC 2.7.4.11, 2.7.4.13, 2.7.4.3), encoded by CLOINNGCF_020709455_17800.
- ATP + DADP ⇌ ADP + DATP in the cytosol. Nucleoside-diphosphate kinase (ATP:dADP) (EC 2.7.4.6), encoded by CLOINNGCF_020709455_08485.
- DATP + H2O + H+ → DITP(4-) + Ammonium in the cytosol. DATP amine hydrolysis (spontaneous), spontaneous (no gene).
- DITP(4-) + H2O → DIDP; 2'-deoxyinosine-5'-diphosphate(3-) + H+ + Phosphate in the cytosol. Nucleoside-triphosphatase (dITP), encoded by CLOINNGCF_020709455_03495.
- DITP(4-) + H2O → DIMP C10H12N4O7P + H+ + Diphosphate in the cytosol. Nucleoside triphosphate pyrophosphorylase (ditp) (EC 3.6.1.-, 3.6.1.66), encoded by CLOINNGCF_020709455_03495 or CLOINNGCF_020709455_07330.
- DIMP C10H12N4O7P + H2O → Deoxyinosine + Phosphate in the cytosol. 5'-nucleotidase (dIMP), no gene assigned.
- DATP + H2O → DAMP + H+ + Diphosphate in the cytosol. Nucleoside triphosphate pyrophosphorylase (datp) (EC 3.6.1.19, 3.6.1.9), encoded by CLOINNGCF_020709455_12560.
- GDP + Reduced thioredoxin → DGDP + H2O + Oxidized thioredoxin in the cytosol. Ribonucleoside-diphosphate reductase (GDP) (EC 1.17.4.1), encoded by CLOINNGCF_020709455_00765 or CLOINNGCF_020709455_02505 or CLOINNGCF_020709455_05590 or CLOINNGCF_020709455_18040 or CLOINNGCF_020709455_18850 or (CLOINNGCF_020709455_02510 and CLOINNGCF_020709455_02515).
- Reduced thioredoxin + UDP → DUDP + H2O + Oxidized thioredoxin in the cytosol. Ribonucleoside-diphosphate reductase (UDP) (EC 1.17.4.1), encoded by CLOINNGCF_020709455_00765 or CLOINNGCF_020709455_02505 or CLOINNGCF_020709455_05590 or CLOINNGCF_020709455_18040 or CLOINNGCF_020709455_18850 or (CLOINNGCF_020709455_02510 and CLOINNGCF_020709455_02515).
- ATP + Reduced thioredoxin → DATP + H2O + Oxidized thioredoxin in the cytosol. Ribonucleoside triphosphate reductase  ATP (EC 1.17.4.2), encoded by CLOINNGCF_020709455_00765 or CLOINNGCF_020709455_02950 or CLOINNGCF_020709455_05480.
- GTP + Reduced thioredoxin → DGTP + H2O + Oxidized thioredoxin in the cytosol. Ribonucleoside triphosphate reductase  GTP (EC 1.17.4.2), encoded by CLOINNGCF_020709455_00765 or CLOINNGCF_020709455_02950 or CLOINNGCF_020709455_05480.
- H2O + Xanthosine → D-Ribose + Xanthine in the cytosol. Xanthosine hydrolase (EC 3.2.2.1), encoded by CLOINNGCF_020709455_04315.
- ATP + DTMP ⇌ ADP + DTDP in the cytosol. DTMP kinase (EC 2.7.4.12, 2.7.4.13, 2.7.4.9), encoded by CLOINNGCF_020709455_02910.
- ATP + DTDP ⇌ ADP + DTTP in the cytosol. Nucleoside-diphosphate kinase (ATP:dTDP) (EC 2.7.4.6), encoded by CLOINNGCF_020709455_08485.
- DTTP + H2O → DTMP + H+ + Diphosphate in the cytosol. Nucleoside triphosphate pyrophosphorylase (dttp) (EC 3.6.1.19, 3.6.1.9), encoded by CLOINNGCF_020709455_11420 or CLOINNGCF_020709455_12560.
- DTMP + H2O → Phosphate + Thymidine in the cytosol. 5'-nucleotidase (dTMP) (EC 3.1.3.35, 3.1.3.5, 3.1.3.89), encoded by CLOINNGCF_020709455_14905.
- ATP + Thymidine → ADP + DTMP + H+ in the cytosol. Thymidine kinase (ATP:thymidine) (EC 2.7.1.145, 2.7.1.21), encoded by CLOINNGCF_020709455_16860.

Subsystem: Nucleotide Salvage Pathway